Alanine and Aspartate Metabolism in an organism or community that the file does not name
Subsystem of SRR9275549.asm1 (Gibbons-Lab/2021_microbiome_course_data), a genome-scale metabolic model of an organism or community that the file does not name. It holds 9 reactions and 15 genes.
The model file names no subsystems; reactions are grouped by the subsystem or pathway that their identifiers have in BiGG, VMH, KEGG or MetaCyc, so a group may be only a fragment of its pathway.

1. Alanine racemase (ALAR), EC 5.1.1.1
   L-Alanine <-> D-Alanine  (cytosol)
   Genes: k141_155_24 or k141_48_232

2. L-alanine transaminase (ALATA_L), EC 2.6.1.2
   2-Oxoglutarate + L-Alanine <-> L-Glutamate + Pyruvate  (cytosol)
   Genes: k141_0_49 or k141_155_169 or k141_155_21 or k141_49_21

3. Aspartate transaminase (ASPTA), EC 2.6.1.1
   2-Oxoglutarate + L-Aspartate <-> L-Glutamate + Oxaloacetate  (cytosol)
   Genes: k141_0_49 or k141_106_51 or k141_155_21 or k141_49_21

4. L-asparaginase (ASNNpp), EC 3.5.1.1, 3.5.1.38, 3.5.5.4
   L-Asparagine + H2O -> L-Aspartate + Ammonium  (periplasm)
   Genes: k141_23_27 or k141_87_62

5. L-asparaginase (ASNN), EC 3.5.1.1, 3.5.1.38, 3.5.5.4
   L-Asparagine + H2O -> L-Aspartate + Ammonium  (cytosol)
   Genes: k141_168_35 or k141_23_27 or k141_49_74 or k141_87_62

6. Asparagine synthase (glutamine-hydrolysing) (ASNS1), EC 6.3.5.4
   L-Aspartate + ATP + L-Glutamine + H2O -> AMP + L-Asparagine + L-Glutamate + H+ + Diphosphate  (cytosol)
   Genes: k141_155_173 or k141_168_35

7. Asparagine synthetase (ASNS2), EC 6.3.1.1, 6.3.5.4
   L-Aspartate + ATP + Ammonium -> AMP + L-Asparagine + H+ + Diphosphate  (cytosol)
   Genes: k141_140_29 or k141_155_173 or k141_87_62

8. L-aspartate oxidase (ASPO1), EC 1.4.3.16, 1.4.3.2
   L-Aspartate + H2O + O2 -> Hydrogen peroxide + Ammonium + Oxaloacetate  (cytosol)
   Genes: k141_104_231

9. L-aspartase (ASPT), EC 4.3.1.1
   L-Aspartate -> Fumarate + Ammonium  (cytosol)
   Genes: k141_155_36